Pentose phosphate pathway in Corynebacterium aurimucosum ATCC 700975
Subsystem of EMBL GEMs Corynebacterium aurimucosum ATCC 700975, a genome-scale metabolic model of Corynebacterium aurimucosum ATCC 700975. It holds 8 reactions and 7 genes.
The model file names no subsystems; reactions are grouped by the subsystem or pathway that their identifiers have in BiGG, VMH, KEGG or MetaCyc, so a group may be only a fragment of its pathway.

- D-Glucose 6-phosphate + NADP+ ⇌ 6-phospho-D-glucono-1,5-lactone + H+ + NADPH in the cytosol. Glucose 6-phosphate dehydrogenase (EC 1.1.1.49), encoded by WP_010186758.1.
- 6-phospho-D-glucono-1,5-lactone + H2O → 6-Phospho-D-gluconate + H+ in the cytosol. 6-phosphogluconolactonase (EC 3.1.1.31), encoded by pgl.
- 6-Phospho-D-gluconate + NADP+ → CO2 + NADPH + D-Ribulose 5-phosphate in the cytosol. Phosphogluconate dehydrogenase (EC 1.1.1.44), encoded by gndA.
- D-Ribulose 5-phosphate ⇌ D-Xylulose 5-phosphate in the cytosol. Ribulose 5-phosphate 3-epimerase (EC 5.1.3.1), encoded by rpe.
- Alpha-D-Ribose 5-phosphate + D-Xylulose 5-phosphate ⇌ Glyceraldehyde 3-phosphate + Sedoheptulose 7-phosphate in the cytosol. Transketolase (EC 2.2.1.1), encoded by WP_010186755.1.
- Glyceraldehyde 3-phosphate + Sedoheptulose 7-phosphate ⇌ D-Erythrose 4-phosphate + D-Fructose 6-phosphate in the cytosol. Transaldolase (EC 2.2.1.2), encoded by tal.
- D-Erythrose 4-phosphate + D-Xylulose 5-phosphate ⇌ D-Fructose 6-phosphate + Glyceraldehyde 3-phosphate in the cytosol. Transketolase (EC 2.2.1.1), encoded by WP_010186755.1.
- Alpha-D-Ribose 5-phosphate ⇌ D-Ribulose 5-phosphate in the cytosol. Ribose-5-phosphate isomerase (EC 5.3.1.6), encoded by CAURI_RS10645.

Genes: WP_010186758.1, gndA, pgl, rpe, CAURI_RS10645, tal, WP_010186755.1